nodulatedPlant (diCenzo-Lab/011_2023_Soybean_FBA): bja00061
Organism: an organism or community that the file does not name
32 reactions and 35 genes.
The model file names no subsystems; reactions are grouped by the subsystem or pathway that their identifiers have in BiGG, VMH, KEGG or MetaCyc, so a group may be only a fragment of its pathway.

1. Bacteroid_3HAD100
   Bacteroid_3hdecACP <=> Bacteroid_h2o + Bacteroid_tdec2eACP  (cytosol)

2. Bacteroid_FA160ACPH
   Bacteroid_h2o + Bacteroid_palmACP => Bacteroid_ACP + Bacteroid_h + Bacteroid_hdca  (cytosol)

3. Bacteroid_ACOATA
   Bacteroid_ACP + Bacteroid_accoa <=> Bacteroid_acACP + Bacteroid_coa  (cytosol)

4. Bacteroid_KAS14
   Bacteroid_acACP + Bacteroid_h + Bacteroid_malACP => Bacteroid_ACP + Bacteroid_actACP + Bacteroid_co2  (cytosol)
   Genes: Bacteroid_bll5020 or Bacteroid_blr0770 or Bacteroid_bll2529

5. Bacteroid_MCOATA
   Bacteroid_ACP + Bacteroid_malcoa <=> Bacteroid_coa + Bacteroid_malACP  (cytosol)
   Genes: Bacteroid_bll0263 or Bacteroid_bll1271 or Bacteroid_blr4082

6. Bacteroid_3OAS100
   Bacteroid_h + Bacteroid_malACP + Bacteroid_ocACP => Bacteroid_3odecACP + Bacteroid_ACP + Bacteroid_co2  (cytosol)
   Genes: Bacteroid_blr0770 or (Bacteroid_bll2529 or Bacteroid_bll3808 or Bacteroid_bll3809 or Bacteroid_blr4085)

7. Bacteroid_3OAR100
   Bacteroid_3hdecACP + Bacteroid_nadp <=> Bacteroid_3odecACP + Bacteroid_h + Bacteroid_nadph  (cytosol)
   Genes: Bacteroid_bll1230 or Bacteroid_bll1494 or Bacteroid_bll2747 or Bacteroid_bll3028 or Bacteroid_bll3655 or Bacteroid_bll3913 or Bacteroid_bll4020 or Bacteroid_bll6359 or Bacteroid_bll7782 or Bacteroid_bll7880 or Bacteroid_bll7886 or Bacteroid_blr1495 or Bacteroid_blr1893 or Bacteroid_blr3451 or Bacteroid_blr4083 or Bacteroid_blr5634 or Bacteroid_blr5975 or Bacteroid_blr6288 or Bacteroid_blr7888

8. Bacteroid_3OAR120
   Bacteroid_3hddecACP + Bacteroid_nadp <=> Bacteroid_3oddecACP + Bacteroid_h + Bacteroid_nadph  (cytosol)
   Genes: Bacteroid_bll1230 or Bacteroid_bll1494 or Bacteroid_bll2747 or Bacteroid_bll3028 or Bacteroid_bll3655 or Bacteroid_bll3913 or Bacteroid_bll4020 or Bacteroid_bll6359 or Bacteroid_bll7782 or Bacteroid_bll7880 or Bacteroid_bll7886 or Bacteroid_blr1495 or Bacteroid_blr1893 or Bacteroid_blr3451 or Bacteroid_blr4083 or Bacteroid_blr5634 or Bacteroid_blr5975 or Bacteroid_blr6288 or Bacteroid_blr7888

9. Bacteroid_3OAR140
   Bacteroid_3hmrsACP + Bacteroid_nadp <=> Bacteroid_3omrsACP + Bacteroid_h + Bacteroid_nadph  (cytosol)
   Genes: Bacteroid_bll1230 or Bacteroid_bll1494 or Bacteroid_bll2747 or Bacteroid_bll3028 or Bacteroid_bll3655 or Bacteroid_bll3913 or Bacteroid_bll4020 or Bacteroid_bll6359 or Bacteroid_bll7782 or Bacteroid_bll7880 or Bacteroid_bll7886 or Bacteroid_blr1495 or Bacteroid_blr1893 or Bacteroid_blr3451 or Bacteroid_blr4083 or Bacteroid_blr5634 or Bacteroid_blr5975 or Bacteroid_blr6288 or Bacteroid_blr7888

10. Bacteroid_3OAR160
   Bacteroid_3hpalmACP + Bacteroid_nadp <=> Bacteroid_3opalmACP + Bacteroid_h + Bacteroid_nadph  (cytosol)
   Genes: Bacteroid_bll1230 or Bacteroid_bll1494 or Bacteroid_bll2747 or Bacteroid_bll3028 or Bacteroid_bll3655 or Bacteroid_bll3913 or Bacteroid_bll4020 or Bacteroid_bll6359 or Bacteroid_bll7782 or Bacteroid_bll7880 or Bacteroid_bll7886 or Bacteroid_blr1495 or Bacteroid_blr1893 or Bacteroid_blr3451 or Bacteroid_blr4083 or Bacteroid_blr5634 or Bacteroid_blr5975 or Bacteroid_blr6288 or Bacteroid_blr7888

11. Bacteroid_3OAR60
   Bacteroid_3hhexACP + Bacteroid_nadp <=> Bacteroid_3ohexACP + Bacteroid_h + Bacteroid_nadph  (cytosol)
   Genes: Bacteroid_bll1230 or Bacteroid_bll1494 or Bacteroid_bll2747 or Bacteroid_bll3028 or Bacteroid_bll3655 or Bacteroid_bll3913 or Bacteroid_bll4020 or Bacteroid_bll6359 or Bacteroid_bll7782 or Bacteroid_bll7880 or Bacteroid_bll7886 or Bacteroid_blr1495 or Bacteroid_blr1893 or Bacteroid_blr3451 or Bacteroid_blr4083 or Bacteroid_blr5634 or Bacteroid_blr5975 or Bacteroid_blr6288 or Bacteroid_blr7888

12. Bacteroid_3OAR80
   Bacteroid_3hoctACP + Bacteroid_nadp <=> Bacteroid_3ooctACP + Bacteroid_h + Bacteroid_nadph  (cytosol)
   Genes: Bacteroid_bll1230 or Bacteroid_bll1494 or Bacteroid_bll2747 or Bacteroid_bll3028 or Bacteroid_bll3655 or Bacteroid_bll3913 or Bacteroid_bll4020 or Bacteroid_bll6359 or Bacteroid_bll7782 or Bacteroid_bll7880 or Bacteroid_bll7886 or Bacteroid_blr1495 or Bacteroid_blr1893 or Bacteroid_blr3451 or Bacteroid_blr4083 or Bacteroid_blr5634 or Bacteroid_blr5975 or Bacteroid_blr6288 or Bacteroid_blr7888

13. Bacteroid_3OAS120
   Bacteroid_dcaACP + Bacteroid_h + Bacteroid_malACP => Bacteroid_3oddecACP + Bacteroid_ACP + Bacteroid_co2  (cytosol)
   Genes: Bacteroid_blr0770 or (Bacteroid_bll2529 or Bacteroid_bll3808 or Bacteroid_bll3809 or Bacteroid_blr4085)

14. Bacteroid_3OAS140
   Bacteroid_ddcaACP + Bacteroid_h + Bacteroid_malACP => Bacteroid_3omrsACP + Bacteroid_ACP + Bacteroid_co2  (cytosol)
   Genes: Bacteroid_blr0770 or (Bacteroid_bll2529 or Bacteroid_bll3808 or Bacteroid_bll3809 or Bacteroid_blr4085)

15. Bacteroid_3OAS160
   Bacteroid_h + Bacteroid_malACP + Bacteroid_myrsACP => Bacteroid_3opalmACP + Bacteroid_ACP + Bacteroid_co2  (cytosol)
   Genes: Bacteroid_blr0770 or (Bacteroid_bll2529 or Bacteroid_bll3808 or Bacteroid_bll3809 or Bacteroid_blr4085)

16. Bacteroid_3OAS60
   Bacteroid_butACP + Bacteroid_h + Bacteroid_malACP => Bacteroid_3ohexACP + Bacteroid_ACP + Bacteroid_co2  (cytosol)
   Genes: Bacteroid_blr0770 or (Bacteroid_bll2529 or Bacteroid_bll3808 or Bacteroid_bll3809 or Bacteroid_blr4085)

17. Bacteroid_3OAS80
   Bacteroid_h + Bacteroid_hexACP + Bacteroid_malACP => Bacteroid_3ooctACP + Bacteroid_ACP + Bacteroid_co2  (cytosol)
   Genes: Bacteroid_blr0770 or (Bacteroid_bll2529 or Bacteroid_bll3808 or Bacteroid_bll3809 or Bacteroid_blr4085)

18. Bacteroid_EAR100x
   Bacteroid_h + Bacteroid_nadh + Bacteroid_tdec2eACP <=> Bacteroid_dcaACP + Bacteroid_nad  (cytosol)
   Genes: Bacteroid_blr0771 or Bacteroid_blr2629 or Bacteroid_blr3459

19. Bacteroid_EAR120x
   Bacteroid_h + Bacteroid_nadh + Bacteroid_tddec2eACP <=> Bacteroid_ddcaACP + Bacteroid_nad  (cytosol)
   Genes: Bacteroid_blr0771 or Bacteroid_blr2629 or Bacteroid_blr3459

20. Bacteroid_EAR140x
   Bacteroid_h + Bacteroid_nadh + Bacteroid_tmrs2eACP <=> Bacteroid_myrsACP + Bacteroid_nad  (cytosol)
   Genes: Bacteroid_blr0771 or Bacteroid_blr2629 or Bacteroid_blr3459

21. Bacteroid_EAR40x
   Bacteroid_but2eACP + Bacteroid_h + Bacteroid_nadh <=> Bacteroid_butACP + Bacteroid_nad  (cytosol)
   Genes: Bacteroid_blr0771 or Bacteroid_blr2629 or Bacteroid_blr3459

22. Bacteroid_EAR60x
   Bacteroid_h + Bacteroid_nadh + Bacteroid_thex2eACP <=> Bacteroid_hexACP + Bacteroid_nad  (cytosol)
   Genes: Bacteroid_blr0771 or Bacteroid_blr2629 or Bacteroid_blr3459

23. Bacteroid_EAR80x
   Bacteroid_h + Bacteroid_nadh + Bacteroid_toct2eACP <=> Bacteroid_nad + Bacteroid_ocACP  (cytosol)
   Genes: Bacteroid_blr0771 or Bacteroid_blr2629 or Bacteroid_blr3459

24. Bacteroid_HMCAT
   Bacteroid_h + Bacteroid_nadh + Bacteroid_tpalm2eACP <=> Bacteroid_nad + Bacteroid_palmACP  (cytosol)
   Genes: Bacteroid_blr0771 or Bacteroid_blr2629 or Bacteroid_blr3459

25. Bacteroid_HBUR1
   Bacteroid_3hbutACP + Bacteroid_nadp <=> Bacteroid_actACP + Bacteroid_h + Bacteroid_nadph  (cytosol)
   Genes: Bacteroid_bll1230 or Bacteroid_bll1494 or Bacteroid_bll2747 or Bacteroid_bll3028 or Bacteroid_bll3655 or Bacteroid_bll3913 or Bacteroid_bll4020 or Bacteroid_bll6359 or Bacteroid_bll7782 or Bacteroid_bll7880 or Bacteroid_bll7886 or Bacteroid_blr1495 or Bacteroid_blr1893 or Bacteroid_blr3451 or Bacteroid_blr4083 or Bacteroid_blr5634 or Bacteroid_blr5975 or Bacteroid_blr6288 or Bacteroid_blr7888

26. Bacteroid_KAS15
   Bacteroid_accoa + Bacteroid_malACP => Bacteroid_actACP + Bacteroid_co2 + Bacteroid_coa  (cytosol)
   Genes: Bacteroid_bll5020

27. Bacteroid_HBUHL1
   Bacteroid_3hbutACP <=> Bacteroid_but2eACP + Bacteroid_h2o  (cytosol)
   Genes: (Bacteroid_bll3810 or Bacteroid_bll4851) or (Bacteroid_bll4346 or Bacteroid_blr0769)

28. Bacteroid_3HAD120
   Bacteroid_3hddecACP => Bacteroid_h2o + Bacteroid_tddec2eACP  (cytosol)
   Genes: (Bacteroid_bll3810 or Bacteroid_bll4851) or (Bacteroid_bll4346 or Bacteroid_blr0769)

29. Bacteroid_3HAD140
   Bacteroid_3hmrsACP => Bacteroid_h2o + Bacteroid_tmrs2eACP  (cytosol)
   Genes: (Bacteroid_bll3810 or Bacteroid_bll4851) or (Bacteroid_bll4346 or Bacteroid_blr0769)

30. Bacteroid_3HAD160
   Bacteroid_3hpalmACP => Bacteroid_h2o + Bacteroid_tpalm2eACP  (cytosol)
   Genes: (Bacteroid_bll3810 or Bacteroid_bll4851) or (Bacteroid_bll4346 or Bacteroid_blr0769)

31. Bacteroid_3HAD60
   Bacteroid_3hhexACP => Bacteroid_h2o + Bacteroid_thex2eACP  (cytosol)
   Genes: (Bacteroid_bll3810 or Bacteroid_bll4851) or (Bacteroid_bll4346 or Bacteroid_blr0769)

32. Bacteroid_3HAD80
   Bacteroid_3hoctACP => Bacteroid_h2o + Bacteroid_toct2eACP  (cytosol)
   Genes: (Bacteroid_bll3810 or Bacteroid_bll4851) or (Bacteroid_bll4346 or Bacteroid_blr0769)

Genes: Bacteroid_bll3810, Bacteroid_bll4851, Bacteroid_bll4346, Bacteroid_blr0769, Bacteroid_bll1230, Bacteroid_bll1494, Bacteroid_bll2747, Bacteroid_bll3028, Bacteroid_bll3655, Bacteroid_bll3913, Bacteroid_bll4020, Bacteroid_bll6359, Bacteroid_bll7782, Bacteroid_bll7880, Bacteroid_bll7886, Bacteroid_blr1495, Bacteroid_blr1893, Bacteroid_blr3451, Bacteroid_blr4083, Bacteroid_blr5634, Bacteroid_blr5975, Bacteroid_blr6288, Bacteroid_blr7888, Bacteroid_blr0770, Bacteroid_bll2529, Bacteroid_bll3808, Bacteroid_bll3809, Bacteroid_blr4085, Bacteroid_blr0771, Bacteroid_blr2629, Bacteroid_blr3459, Bacteroid_bll5020, Bacteroid_bll0263, Bacteroid_bll1271, Bacteroid_blr4082